filtered-Reactions.tbl (DriesClose/Validation-PaRMMoSaHN): glyoxylate cycle
Organism: an organism or community that the file does not name
7 reactions and 1 gene.

1. citrate hydroxymutase, EC 4.2.1.3, 4.2.1.4
   Citrate <=> Isocitrate  (cytosol)
   Genes: KDHFCO_03380
   KEGG R01324; MetaNetX MNXR95384

2. isocitrate hydro-lyase (cis-aconitate-forming), EC 4.2.1.3, 4.2.1.4
   Isocitrate <=> H2O + cis-Aconitate  (cytosol)
   Genes: KDHFCO_03380
   KEGG R01900; MetaNetX MNXR95387

3. citrate hydro-lyase (cis-aconitate-forming), EC 4.2.1.3, 4.2.1.4
   Citrate <=> H2O + cis-Aconitate  (cytosol)
   Genes: KDHFCO_03380
   KEGG R01325; MetaNetX MNXR95386

4. isocitrate hydro-lyase (cis-aconitate-forming), EC 4.2.1.3, 4.2.1.4
   D-threo-Isocitric acid <=> H2O + cis-Aconitate  (cytosol)
   Genes: KDHFCO_03380

5. isocitrate hydro-lyase (cis-aconitate-forming), EC 4.2.1.3, 4.2.1.4
   D-erythro-Isocitric acid <=> H2O + cis-Aconitate  (cytosol)
   Genes: KDHFCO_03380

6. citrate hydroxymutase, EC 4.2.1.3, 4.2.1.4
   Citrate <=> D-threo-Isocitric acid  (cytosol)
   Genes: KDHFCO_03380

7. citrate hydroxymutase, EC 4.2.1.3, 4.2.1.4
   Citrate <=> D-erythro-Isocitric acid  (cytosol)
   Genes: KDHFCO_03380